One subsystem of 1502.338 (emmamglass/PATHGENN), a genome-scale metabolic model of Clostridium perfringens: 8 reactions and 15 genes.
The model file names no subsystems; reactions are grouped by the subsystem or pathway that their identifiers have in BiGG, VMH, KEGG or MetaCyc, so a group may be only a fragment of its pathway.
The model names genes by KEGG entries, such as nen:NCHU2750_35540. These are probably homologs, not this organism's own genes.

reaction | equation | compartment | EC | gene rule | PMID
N-Benzoylglycine amidohydrolase | Hippurate + H2O ⇌ Glycine + Benzoate | cytosol | 3.5.1.32 | nen:NCHU2750_35540 or rhn:AMJ98_PB00005 or ngl:RG1141_CH37520 or thd:BHV28_17330 | -
2-phenylacetamide amidohydrolase | 2-Phenylacetamide + H2O + H+ ⇌ NH3 + PACT | cytosol | 3.5.1.4 | lagg:B0E33_10030 | -
Phenylacetate-Coa Ligase | PACT + ATP + CoA → Phenylacetyl-CoA + PPi + AMP + 2 H+ | cytosol | 6.2.1.30 | dba:Dbac_1405 or dalk:DSCA_28400 or dwd:DSCW_47150 | -
Phenylacetyl-Coa:Oxygen Oxidoreductase (1,2-Epoxidizing) | NADPH + O2 + H+ + Phenylacetyl-CoA → 2-(1,2-Epoxy-1,2-dihydrophenyl)acetyl-CoA + H2O + NADP | cytosol | 1.14.13.149 | spib:G8759_01075 | -
Phenylalanine Transaminase | Phenylpyruvate + L-Glutamate ⇌ L-Phenylalanine + 2-Oxoglutarate | cytosol | 2.6.1.1, 2.6.1.5, 2.6.1.57 | cpe:CPE1670 or mdv:C5Q96_00430 | -
3-Hydroxyadipyl-Coa Dehydrogenase | (3S)-3-Hydroxyadipyl-CoA + NAD ⇌ 3-Oxoadipyl-CoA + NADH + H+ | cytosol | 1.1.1.157, 1.1.1.35 | cpe:CPE2297 | -
Caffeoyl-CoA O-methyltransferase | Caffeoyl-CoA + S-Adenosyl-L-methionine ⇌ Feruloyl-CoA + S-Adenosyl-homocysteine + H+ | cytosol | 2.1.1.104 | bce:BC4378 | -
Acetaldehyde Dehydrogenase (Acetylating) | NAD + CoA + Acetaldehyde ⇌ NADH + Acetyl-CoA + H+ | cytosol | 1.2.1.10 | cpf:CPF_0895 or cpe:CPE2531 | -

Genes: nen:NCHU2750_35540, rhn:AMJ98_PB00005, ngl:RG1141_CH37520, thd:BHV28_17330, dba:Dbac_1405, dalk:DSCA_28400, dwd:DSCW_47150, lagg:B0E33_10030, cpe:CPE1670, mdv:C5Q96_00430, cpe:CPE2297, bce:BC4378, cpf:CPF_0895, cpe:CPE2531, spib:G8759_01075

Subsystem: Phenylalanine metabolism